Primary bile acid biosynthesis in Lacticaseibacillus paracasei subsp. paracasei Lpp74
Subsystem of Lactobacillus paracasei subsp. paracasei Lpp74 (Tjmoutinho/Lactobacillus), a genome-scale metabolic model of Lacticaseibacillus paracasei subsp. paracasei Lpp74. It holds 6 reactions and 3 genes.
The model file names no subsystems; reactions are grouped by the subsystem or pathway that their identifiers have in BiGG, VMH, KEGG or MetaCyc, so a group may be only a fragment of its pathway.

1. chenodeoxycholoyltaurine amidohydrolase, EC 3.5.1.24, 3.5.1.74
   H2O + Taurochenodeoxycholate <=> Taurine + Chenodiol  (cytosol)
   Genes: 1256199_._3_._peg_._1963 or 1256199_._3_._peg_._902

2. Taurocholate amidohydrolase, EC 3.5.1.24
   H2O + Taurocholate <=> Taurine + Cholate  (cytosol)
   Genes: 1256199_._3_._peg_._1963 or 1256199_._3_._peg_._902

3. Glycocholate amidohydrolase, EC 3.5.1.24
   H2O + Glycocholate <=> Glycine + Cholate  (cytosol)
   Genes: 1256199_._3_._peg_._1963 or 1256199_._3_._peg_._902

4. Glycochenodeoxycholate amidohydrolase, EC 3.5.1.24
   H2O + Glycochenodeoxycholate <=> Glycine + Chenodiol  (cytosol)
   Genes: 1256199_._3_._peg_._1963 or 1256199_._3_._peg_._902

5. 3alpha,7alpha,12alpha-trihydroxy-5beta-cholanoyl-CoA:propanoyl-CoA C-acyltransferase, EC 2.3.1.176
   Propionyl-CoA + Choloyl-CoA <=> CoA + 3alpha,7alpha,12alpha-Trihydroxy-5beta-24-oxocholestanoyl-CoA  (cytosol)
   Genes: 1256199_._3_._peg_._1979

6. Propanoyl-CoA:acetyl-CoA C-acyltransferase, EC 2.3.1.176
   Propionyl-CoA + Chenodeoxycholoyl-CoA <=> CoA + 3alpha,7alpha-Dihydroxy-5beta-24-oxocholestanoyl-CoA  (cytosol)
   Genes: 1256199_._3_._peg_._1979